Metabolic pathways - Escherichia coli O55:H7 CB9615 (EPEC) (part 9 of 10)
KEGG pathway eok01100
Organism: Escherichia coli O55:H7 CB9615 (EPEC) (Prokaryotes > Bacteria > Enterobacteria > Escherichia)
Projected from a reference pathway through KEGG orthologs, so not all of it need apply to this organism.

[Further reactions]
Starch <=> Dextrin. Starch <=> Dextrin + Maltose (R02112, EC 3.2.1.1). Catalysed by alpha-amylase: amyA (G2583_2378), malS (G2583_4313).
Maltodextrin <=> Maltose. Maltodextrin + H2O <=> Maltose (R11262, EC 3.2.1.1). Catalysed by alpha-amylase: amyA, malS.
Maltose <=> D-Glucose. Maltose + H2O <=> 2 D-Glucose (R00028, EC 3.2.1.20). Catalysed by alpha-glucosidase: malZ.
Maltose <=> D-Glucose. Amylose + n D-Glucose <=> n Maltose (R05196, EC 2.4.1.25). Catalysed by 4-alpha-glucanotransferase: malQ.
Tetrahydrobiopterin <=> 7,8-Dihydrobiopterin. Tetrahydrobiopterin + NADP+ <=> 7,8-Dihydrobiopterin + NADPH + H+ (R11765, EC 1.5.1.3). Catalysed by dihydrofolate reductase: folA.
O-Acetyl-L-serine <=> S-Sulfo-L-cysteine. O-Acetyl-L-serine + Thiosulfate <=> S-Sulfo-L-cysteine + Acetate (R03132, EC 2.5.1.144). Catalysed by S-sulfo-L-cysteine synthase (O-acetyl-L-serine-dependent): cysM (G2583_2952).
Naringenin <=> Naringenin 7-O-beta-D-glucoside. Naringenin 7-O-beta-D-glucoside + H2O <=> Naringenin + beta-D-Glucose (R13081, EC 3.2.1.21). Catalysed by beta-glucosidase: bglX.
N-Acetylneuraminate <=> N-Acetyl-D-mannosamine. N-Acetylneuraminate <=> N-Acetyl-D-mannosamine + Pyruvate (R01811, EC 4.1.3.3). Catalysed by N-acetylneuraminate lyase: nanA (G2583_3945).
(S)-4-Hydroxymandelonitrile <=> Dhurrin. Dhurrin + H2O <=> (S)-4-Hydroxymandelonitrile + beta-D-Glucose (R10035, EC 3.2.1.21). Catalysed by beta-glucosidase: bglX.
3-Dehydrosphinganine <=> Oxidized ceramide. 3-Dehydrosphinganine + Acyl-CoA <=> Oxidized ceramide + CoA (R13552, EC 2.3.1.-). Catalysed by bacterial ceramide synthase: yghO (G2583_3700).
Galactosylceramide <=> Sulfatide. Sulfatide + H2O <=> Galactosylceramide + Sulfate (R04856, EC 3.1.6.1). Catalysed by arylsulfatase: aslA (G2583_4596).
Reduced FMN <=> FMN. Reduced FMN + NADP+ <=> FMN + NADPH + H+ (R05706, EC 1.5.1.38). Catalysed by FMN reductase: ssuE.
Reduced FMN <=> Prenylated FMNH2. Dimethylallyl phosphate + Reduced FMN <=> Prenylated FMNH2 + Orthophosphate (R11225, EC 2.5.1.129). Catalysed by flavin prenyltransferase: ubiX, padI.
L-Ribulose 5-phosphate <=> L-Ribulose. ATP + L-Ribulose <=> ADP + L-Ribulose 5-phosphate (R02439, EC 2.7.1.16). Catalysed by L-ribulokinase: araB.
S-(Hydroxymethyl)glutathione <=> S-Formylglutathione. S-(Hydroxymethyl)glutathione + NAD+ <=> S-Formylglutathione + NADH + H+ (R06983, EC 1.1.1.284). Catalysed by S-(hydroxymethyl)glutathione dehydrogenase / alcohol dehydrogenase: frmA.
S-Formylglutathione <=> Formate. S-Formylglutathione + H2O <=> Formate + Glutathione (R00527, EC 3.1.2.12). Catalysed by S-formylglutathione hydrolase: frmB (G2583_0468), yeiG (G2583_2697).
Trimethylamine <=> Trimethylamine N-oxide. Trimethylamine + 2 Ferricytochrome c + H2O <=> Trimethylamine N-oxide + 2 Ferrocytochrome c + 2 H+ (R02560, EC 1.7.2.3). Catalysed by trimethylamine-N-oxide reductase (cytochrome c): torA (G2583_1231); trimethylamine-N-oxide reductase (cytochrome c): torZ (G2583_2324).
Molybdoenzyme molybdenum cofactor <=> Guanylyl molybdenum cofactor. Molybdoenzyme molybdenum cofactor + GTP <=> Guanylyl molybdenum cofactor + Diphosphate (R11581, EC 2.7.7.77). Catalysed by molybdenum cofactor guanylyltransferase: mobA (G2583_4655).
Molybdoenzyme molybdenum cofactor <=> Cytidylyl molybdenum cofactor. Molybdoenzyme molybdenum cofactor + CTP <=> Cytidylyl molybdenum cofactor + Diphosphate (R11582, EC 2.7.7.76). Catalysed by molybdenum cofactor cytidylyltransferase: ygfJ (G2583_3531).
Ureidoacrylate <=> Aminoacrylate. Ureidoacrylate + H2O <=> Aminoacrylate + Carbamate (R09980, EC 3.5.1.110). Catalysed by ureidoacrylate peracid hydrolase: rutB.
5-Oxoproline <=> L-Glutamate. ATP + 5-Oxoproline + 2 H2O <=> ADP + Orthophosphate + L-Glutamate (R00251, EC 3.5.2.9). Catalysed by 5-oxoprolinase (ATP-hydrolysing) subunit A: ybgL (G2583_0868); 5-oxoprolinase (ATP-hydrolysing) subunit B: ybgJ (G2583_0866); 5-oxoprolinase (ATP-hydrolysing) subunit C: ybgK (G2583_0867).
Propanoate <=> Propanoyl-CoA. ATP + Propanoate + CoA <=> AMP + Diphosphate + Propanoyl-CoA (R00925, EC 6.2.1.1, 6.2.1.17). Catalysed by acetyl-CoA synthetase: acs; propionyl-CoA synthetase: prpE (G2583_0445).
Propanoate <=> Propanoyl phosphate. ATP + Propanoate <=> ADP + Propanoyl phosphate (R01353, EC 2.7.2.1, 2.7.2.15). Catalysed by acetate kinase: ackA; propionate kinase: tdcD (G2583_3837).
D-Galactosamine 6-phosphate <=> D-Tagatose 6-phosphate. D-Galactosamine 6-phosphate + H2O <=> D-Tagatose 6-phosphate + Ammonia (R08365, EC 3.5.99.-). Catalysed by D-galactosamine 6-phosphate deaminase/isomerase: agaS (G2583_3860).
D-Tagatose 6-phosphate <=> D-Tagatose 1,6-bisphosphate. D-Tagatose 6-phosphate + ATP <=> D-Tagatose 1,6-bisphosphate + ADP (R03236, EC 2.7.1.11). Catalysed by 6-phosphofructokinase 1: pfkA; 6-phosphofructokinase 2: pfkB.
D-Tagatose 1,6-bisphosphate <=> D-Glyceraldehyde 3-phosphate. D-Tagatose 1,6-bisphosphate <=> Glycerone phosphate + D-Glyceraldehyde 3-phosphate (R01069, EC 4.1.2.40). Catalysed by tagatose 1,6-diphosphate aldolase GatY/KbaY: gatY (G2583_2628), kbaY (G2583_3861), gatY (G2583_4209); D-tagatose-1,6-bisphosphate aldolase subunit GatZ/KbaZ: gatZ (G2583_2627), kbaZ (G2583_3854).
D-Tagatose 6-phosphate <=> D-Tagatose 1,6-bisphosphate. CTP + D-Tagatose 6-phosphate <=> CDP + D-Tagatose 1,6-bisphosphate (R03237, EC 2.7.1.11). Catalysed by 6-phosphofructokinase 1: pfkA; 6-phosphofructokinase 2: pfkB.
D-Tagatose 6-phosphate <=> D-Tagatose 1,6-bisphosphate. UTP + D-Tagatose 6-phosphate <=> UDP + D-Tagatose 1,6-bisphosphate (R03238, EC 2.7.1.11). Catalysed by 6-phosphofructokinase 1: pfkA; 6-phosphofructokinase 2: pfkB.
D-Tagatose 6-phosphate <=> D-Tagatose 1,6-bisphosphate. ITP + D-Tagatose 6-phosphate <=> IDP + D-Tagatose 1,6-bisphosphate (R03239, EC 2.7.1.11). Catalysed by 6-phosphofructokinase 1: pfkA; 6-phosphofructokinase 2: pfkB.
myo-Inositol 4-phosphate <=> myo-Inositol. myo-Inositol 4-phosphate + H2O <=> myo-Inositol + Orthophosphate (R01186, EC 3.1.3.25). Catalysed by myo-inositol-1(or 4)-monophosphatase: suhB.
Glycerone <=> Glycerone phosphate. Phosphoenolpyruvate + Glycerone <=> Pyruvate + Glycerone phosphate (R01012, EC 2.7.1.121). Catalysed by phosphoenolpyruvate---glycerone phosphotransferase subunit DhaK: dhaK (G2583_1470); phosphoenolpyruvate---glycerone phosphotransferase subunit DhaL: dhaL (G2583_1469); phosphoenolpyruvate---glycerone phosphotransferase subunit DhaM: dhaM (G2583_1468).
Glycerone <=> Glycerol. Glycerol + NAD+ <=> Glycerone + NADH + H+ (R01034, EC 1.1.1.6). Catalysed by glycerol dehydrogenase: gldA (G2583_4757).
4-Aminobutyraldehyde <=> 4-Aminobutanoate. 4-Aminobutyraldehyde + NAD+ + H2O <=> 4-Aminobutanoate + NADH + H+ (R02549, EC 1.2.1.19). Catalysed by aminobutyraldehyde dehydrogenase: ydcW.
Putrescine <=> N-Acetylputrescine. Acetyl-CoA + Putrescine <=> CoA + N-Acetylputrescine (R01154, EC 2.3.1.57). Catalysed by diamine N-acetyltransferase: speG (G2583_1978).
Putrescine <=> 4-Aminobutyraldehyde. Putrescine + 2-Oxoglutarate <=> 4-Aminobutyraldehyde + L-Glutamate (R01155, EC 2.6.1.82). Catalysed by putrescine aminotransferase: ygjG.
3,4-Dihydroxymandelaldehyde <=> 3,4-Dihydroxyphenylethyleneglycol. 3,4-Dihydroxyphenylethyleneglycol + NAD+ <=> 3,4-Dihydroxymandelaldehyde + NADH + H+ (R04880, EC 1.1.1.1). Catalysed by S-(hydroxymethyl)glutathione dehydrogenase / alcohol dehydrogenase: frmA; acetaldehyde dehydrogenase / alcohol dehydrogenase: adhE; alcohol dehydrogenase, propanol-preferring: adhP; alcohol dehydrogenase: yiaY (G2583_4325).
Creatinine <=> N-Methylhydantoin. Creatinine + H2O <=> N-Methylhydantoin + Ammonia (R02922, EC 3.5.4.21). Catalysed by cytosine/creatinine deaminase: codA.
L-Glutamate 5-semialdehyde <=> L-Glutamate. L-Glutamate 5-semialdehyde + NAD+ + H2O <=> L-Glutamate + NADH + H+ (R00245, EC 1.2.1.88). Catalysed by RHH-type transcriptional regulator, proline utilization regulon repressor / proline dehydrogenase / delta 1-pyrroline-5-carboxylate dehydrogenase: putA.
3'-Phosphoadenylyl sulfate <=> Adenylyl sulfate. 3'-Phosphoadenylyl sulfate + H2O <=> Adenylyl sulfate + Orthophosphate (R00508, EC 3.1.3.7). Catalysed by 3'(2'), 5'-bisphosphate nucleotidase: cysQ (G2583_5044).
Galactitol <=> Galactitol 1-phosphate. Galactitol + Protein N(pi)-phospho-L-histidine <=> Galactitol 1-phosphate + Protein histidine (R05570, EC 2.7.1.200). Catalysed by galactitol PTS system EIIA component: gatA (G2583_2626), G2583_4204; galactitol PTS system EIIB component: gatB (G2583_2625), G2583_4205; galactitol PTS system EIIC component: gatC (G2583_2624), G2583_4206.
Galactitol 1-phosphate <=> D-Tagatose 6-phosphate. Galactitol 1-phosphate + NAD+ <=> D-Tagatose 6-phosphate + NADH + H+ (R05571, EC 1.1.1.251). Catalysed by galactitol-1-phosphate 5-dehydrogenase: gatD (G2583_2623).
D-Galactose <=> D-Tagatose (R13545, EC 5.3.1.4). Catalysed by L-arabinose isomerase: araA.
Lactose <=> alpha-D-Glucose + D-Galactose. Lactose + H2O <=> alpha-D-Glucose + D-Galactose (R01678, EC 3.2.1.23). Catalysed by beta-galactosidase: lacZ (G2583_0455); evolved beta-galactosidase subunit alpha: ebgA (G2583_3800); evolved beta-galactosidase subunit beta: ebgC (G2583_3801).
Raffinose <=> Sucrose. Raffinose + H2O <=> D-Galactose + Sucrose (R01103, EC 3.2.1.22). Catalysed by alpha-galactosidase: melA (G2583_4945).
Raffinose <=> Melibiose. Raffinose + H2O <=> Melibiose + D-Fructose (R02410, EC 3.2.1.26). Catalysed by beta-fructofuranosidase: G2583_2896.
Melibiose <=> D-Glucose. Melibiose + H2O <=> D-Galactose + D-Glucose (R01101, EC 3.2.1.22). Catalysed by alpha-galactosidase: melA.
Stachyose <=> D-Gal alpha 1->6D-Gal alpha 1->6D-Glucose. Stachyose + H2O <=> D-Gal alpha 1->6D-Gal alpha 1->6D-Glucose + D-Fructose (R03635, EC 3.2.1.26). Catalysed by beta-fructofuranosidase: G2583_2896.
D-Gal alpha 1->6D-Gal alpha 1->6D-Glucose <=> D-Galactose. D-Gal alpha 1->6D-Gal alpha 1->6D-Glucose + H2O <=> D-Galactose + Melibiose (R05549, EC 3.2.1.22). Catalysed by alpha-galactosidase: melA.
Raffinose <=> Stachyose. Stachyose + H2O <=> Raffinose + D-Galactose (R03634, EC 3.2.1.22). Catalysed by alpha-galactosidase: melA.
sn-Glycerol 3-phosphate <=> Glycerone phosphate. sn-Glycerol 3-phosphate + NAD+ <=> Glycerone phosphate + NADH + H+ (R00842, EC 1.1.1.94). Catalysed by glycerol-3-phosphate dehydrogenase (NAD(P)+): gpsA (G2583_4347).
sn-Glycerol 3-phosphate <=> Glycerone phosphate. sn-Glycerol 3-phosphate + NADP+ <=> Glycerone phosphate + NADPH + H+ (R00844, EC 1.1.1.94). Catalysed by glycerol-3-phosphate dehydrogenase (NAD(P)+): gpsA.
sn-Glycerol 3-phosphate <=> Glycerol. ATP + Glycerol <=> ADP + sn-Glycerol 3-phosphate (R00847, EC 2.7.1.30). Catalysed by glycerol kinase: glpK (G2583_4731).
sn-Glycerol 3-phosphate <=> Glycerone phosphate. sn-Glycerol 3-phosphate + FAD <=> Glycerone phosphate + FADH2 (R00848, EC 1.1.5.3). Catalysed by glycerol-3-phosphate dehydrogenase: glpA (G2583_2781), glpD (G2583_4125); glycerol-3-phosphate dehydrogenase subunit B: glpB (G2583_2782); glycerol-3-phosphate dehydrogenase subunit C: glpC (G2583_2783).
sn-Glycerol 3-phosphate <=> 1-Acyl-sn-glycerol 3-phosphate. Acyl phosphate + sn-Glycerol 3-phosphate <=> 1-Acyl-sn-glycerol 3-phosphate + Orthophosphate (R12241, EC 2.3.1.275). Catalysed by acyl phosphate:glycerol-3-phosphate acyltransferase: ygiH (G2583_3783).
1-Organyl-2-lyso-sn-glycero-3-phosphocholine <=> 1-Radyl-2-acyl-sn-glycero-3-phosphocholine. 1-Radyl-2-acyl-sn-glycero-3-phosphocholine + H2O <=> 1-Organyl-2-lyso-sn-glycero-3-phosphocholine + Carboxylate (R07387, EC 3.1.1.4). Catalysed by phospholipase A1/A2: pldA.
1,2-Diacyl-sn-glycerol <=> Phosphatidate. ATP + 1,2-Diacyl-sn-glycerol <=> ADP + Phosphatidate (R02240, EC 2.7.1.107). Catalysed by diacylglycerol kinase (ATP): dgkA (G2583_4867).
N-Acetyl-D-glucosamine 6-phosphate <=> D-Glucosamine 6-phosphate. N-Acetyl-D-glucosamine 6-phosphate + H2O <=> D-Glucosamine 6-phosphate + Acetate (R02059, EC 3.5.1.25). Catalysed by N-acetylglucosamine-6-phosphate deacetylase: nagA (G2583_0838).
N-Acetyl-D-glucosamine 6-phosphate <=> N-Acetyl-D-mannosamine 6-phosphate (R02087, EC 5.1.3.9). Catalysed by N-acylglucosamine-6-phosphate 2-epimerase: nanE (G2583_3943).
N-Acetyl-D-glucosamine 6-phosphate <=> N-Acetylmuramic acid 6-phosphate. (R)-Lactate + N-Acetyl-D-glucosamine 6-phosphate <=> N-Acetylmuramic acid 6-phosphate + H2O (R08555, EC 4.2.1.126). Catalysed by N-acetylmuramic acid 6-phosphate etherase: murQ (G2583_2959).
Ethylene glycol <=> Glycolaldehyde. Ethylene glycol + NAD+ <=> Glycolaldehyde + NADH + H+ (R01781, EC 1.1.1.77). Catalysed by lactaldehyde reductase: fucO (G2583_3452).
Phytic acid <=> Inositol 1,2,3,5,6-pentakisphosphate. Phytic acid + H2O <=> Inositol 1,2,3,5,6-pentakisphosphate + Orthophosphate (R03372, EC 3.1.3.26). Catalysed by 4-phytase / acid phosphatase: appA.
Lactosylceramide <=> Globotriaosylceramide. H2O + Globotriaosylceramide <=> D-Galactose + Lactosylceramide (R05961, EC 3.2.1.22). Catalysed by alpha-galactosidase: melA.
5-Dehydro-4-deoxy-D-glucuronate <=> (4S)-4,6-Dihydroxy-2,5-dioxohexanoate (R04383, EC 5.3.1.17). Catalysed by 4-deoxy-L-threo-5-hexosulose-uronate ketol-isomerase: kduI (G2583_3500).
Ethanolamine <=> Acetaldehyde. Ethanolamine <=> Acetaldehyde + Ammonia (R00749, EC 4.3.1.7). Catalysed by ethanolamine ammonia-lyase large subunit: eutB (G2583_2972); ethanolamine ammonia-lyase small subunit: eutC (G2583_2971); ethanolamine utilization protein EutA: eutA (G2583_2973).
CDP-diacylglycerol <=> Phosphatidylglycerophosphate. CDP-diacylglycerol + sn-Glycerol 3-phosphate <=> CMP + Phosphatidylglycerophosphate (R01801, EC 2.7.8.5). Catalysed by CDP-diacylglycerol---glycerol-3-phosphate 3-phosphatidyltransferase: pgsA (G2583_2363).
Phosphatidylglycerophosphate <=> Phosphatidylglycerol. Phosphatidylglycerophosphate + H2O <=> Phosphatidylglycerol + Orthophosphate (R02029, EC 3.1.3.27). Catalysed by phosphatidylglycerophosphatase A: pgpA (G2583_0529); phosphatidylglycerophosphatase B: pgpB (G2583_1619).
Cardiolipin <=> Phosphatidylglycerol. 2 Phosphatidylglycerol <=> Cardiolipin + Glycerol (R07390, EC 2.7.8.-). Catalysed by cardiolipin synthase A/B: ybhO (G2583_1017), cls (G2583_1521).
Cardiolipin <=> Phosphatidylglycerol. Phosphatidylglycerol + Phosphatidylethanolamine <=> Cardiolipin + Ethanolamine (R11062, EC 2.7.8.-). Catalysed by cardiolipin synthase C: ymdC (G2583_1305).
D-Glucose 6-phosphate <=> D-Glucose. ATP + D-Glucose <=> ADP + D-Glucose 6-phosphate (R00299, EC 2.7.1.2). Catalysed by glucokinase: glk.
D-Glucose 6-phosphate <=> D-Fructose 6-phosphate (R00771, EC 5.3.1.9). Catalysed by glucose-6-phosphate isomerase: pgi.
Lactosylceramide <=> Glucosylceramide. Lactosylceramide + H2O <=> Glucosylceramide + D-Galactose (R03355, EC 3.2.1.23). Catalysed by beta-galactosidase: lacZ.
Glutathione <=> Cys-Gly. Glutathione + H2O <=> Cys-Gly + L-Glutamate (R00494, EC 3.4.19.13). Catalysed by gamma-glutamyltranspeptidase / glutathione hydrolase: ggt (G2583_4147).
Cys-Gly <=> Glycine + L-Cysteine. Cys-Gly + H2O <=> L-Cysteine + Glycine (R00899, EC 3.4.11.1, 3.4.11.2, 3.4.11.23, 3.4.13.-). Catalysed by leucyl aminopeptidase: pepA (G2583_5090); aminopeptidase N: pepN (G2583_1167); dipeptidase D: pepD (G2583_0273); PepB aminopeptidase: pepB (G2583_3053).
Glutathione <=> (5-L-Glutamyl)-L-amino acid. Glutathione + L-Amino acid <=> Cys-Gly + (5-L-Glutamyl)-L-amino acid (R01262, EC 2.3.2.2). Catalysed by gamma-glutamyltranspeptidase / glutathione hydrolase: ggt.
Glutathione <=> R-S-Glutathione. RX + Glutathione <=> Halide + R-S-Glutathione (R03522, EC 2.5.1.18). Catalysed by glutathione S-transferase: yliJ (G2583_1068), gst (G2583_2030), yfcF (G2583_2838).
R-S-Glutathione <=> R-S-Cysteinylglycine. R-S-Glutathione + H2O <=> R-S-Cysteinylglycine + L-Glutamate (R03916, EC 2.3.2.2). Catalysed by gamma-glutamyltranspeptidase / glutathione hydrolase: ggt.
R-S-Cysteinylglycine <=> S-Substituted L-cysteine. R-S-Cysteinylglycine + H2O <=> S-Substituted L-cysteine + Glycine (R04951, EC 3.4.11.1, 3.4.11.2, 3.4.11.23, 3.4.13.-). Catalysed by leucyl aminopeptidase: pepA; aminopeptidase N: pepN; dipeptidase D: pepD; PepB aminopeptidase: pepB.
Glutathione disulfide <=> Glutathione. 2 Glutathione + NADP+ <=> Glutathione disulfide + NADPH + H+ (R00115, EC 1.8.1.7). Catalysed by glutathione reductase (NADPH): gor (G2583_4226).
Glutathione <=> 5-Oxoproline + Cys-Gly. Glutathione <=> Cys-Gly + 5-Oxoproline (R11861, EC 4.3.2.7). Catalysed by glutathione-specific gamma-glutamylcyclotransferase: chaC (G2583_1490).
Glutathione disulfide <=> Glutathione. Hydrogen peroxide + 2 Glutathione <=> Glutathione disulfide + 2 H2O (R00274, EC 1.11.1.9). Catalysed by glutathione peroxidase: btuE (G2583_2107).
L-Fucose <=> L-Fuculose (R03163, EC 5.3.1.25, 5.3.1.3). Catalysed by L-fucose/D-arabinose isomerase: fucI (G2583_3455).
L-Fuculose <=> L-Fuculose 1-phosphate. ATP + L-Fuculose <=> ADP + L-Fuculose 1-phosphate (R03241, EC 2.7.1.51). Catalysed by L-fuculokinase: fucK (G2583_3456).
L-Fuculose 1-phosphate <=> Glycerone phosphate. L-Fuculose 1-phosphate <=> Glycerone phosphate + (S)-Lactaldehyde (R02262, EC 4.1.2.17). Catalysed by L-fuculose-phosphate aldolase: fucA.
Pyridoxal <=> Pyridoxal phosphate. Pyridoxal phosphate + H2O <=> Pyridoxal + Orthophosphate (R00173, EC 3.1.3.74). Catalysed by pyridoxal phosphatase: ybhA (G2583_0932); sugar-phosphatase / pyridoxal phosphatase: yigL.
(R)-Malate <=> Pyruvate. (R)-Malate + NAD+ <=> Pyruvate + CO2 + NADH + H+ (R00215, EC 1.1.1.83). Catalysed by tartrate dehydrogenase/decarboxylase / D-malate dehydrogenase: yeaU (G2583_2247).
(R,R)-Tartaric acid <=> Oxaloacetate. (R,R)-Tartaric acid <=> Oxaloacetate + H2O (R00339, EC 4.2.1.32). Catalysed by L(+)-tartrate dehydratase alpha subunit: ttdA (G2583_3785); L(+)-tartrate dehydratase beta subunit: ttdB (G2583_3786).
4-Hydroxy-2-oxoglutarate <=> Glyoxylate. 4-Hydroxy-2-oxoglutarate <=> Pyruvate + Glyoxylate (R00470, EC 4.1.3.42). Catalysed by 2-dehydro-3-deoxyphosphogluconate aldolase / (4S)-4-hydroxy-2-oxoglutarate aldolase: eda.
L-Asparagine <=> L-Aspartate. ATP + L-Aspartate + Ammonia <=> AMP + Diphosphate + L-Asparagine (R00483, EC 6.3.1.1). Catalysed by aspartate--ammonia ligase: asnA (G2583_4540).
L-Asparagine <=> L-Aspartate. L-Asparagine + H2O <=> L-Aspartate + Ammonia (R00485, EC 3.5.1.1). Catalysed by L-asparaginase: ansA (G2583_2214), ansB (G2583_3616); L-asparaginase / beta-aspartyl-peptidase: iaaA (G2583_1056).
L-Asparagine <=> L-Aspartate. ATP + L-Aspartate + L-Glutamine + H2O <=> AMP + Diphosphate + L-Asparagine + L-Glutamate (R00578, EC 6.3.5.4). Catalysed by asparagine synthase (glutamine-hydrolysing): asnB (G2583_0835).
ITP <=> IDP. ITP + H2O <=> IDP + Orthophosphate (R00719, EC 3.6.1.73). Catalysed by inosine/xanthosine triphosphatase: yjjX (G2583_5253).
ITP <=> IMP. ITP + H2O <=> IMP + Diphosphate (R00720, EC 3.6.1.66). Catalysed by XTP/dITP diphosphohydrolase: rdgB; nucleoside triphosphate diphosphatase: mazG.
ITP <=> IDP. ATP + IDP <=> ADP + ITP (R00722, EC 2.7.4.6). Catalysed by nucleoside-diphosphate kinase: ndk.
Ethanol <=> Acetaldehyde. Ethanol + NADP+ <=> Acetaldehyde + NADPH + H+ (R00746, EC 1.1.1.2). Catalysed by alcohol/geraniol dehydrogenase (NADP+): yjgB (G2583_5094); alcohol dehydrogenase (NADP+): yahK (G2583_0435).
Ethanol <=> Acetaldehyde. Ethanol + NAD+ <=> Acetaldehyde + NADH + H+ (R00754, EC 1.1.1.1). Catalysed by S-(hydroxymethyl)glutathione dehydrogenase / alcohol dehydrogenase: frmA; alcohol dehydrogenase: eutG (G2583_2975); acetaldehyde dehydrogenase / alcohol dehydrogenase: adhE; alcohol dehydrogenase, propanol-preferring: adhP; alcohol dehydrogenase: yiaY.
Maltose 6'-phosphate <=> D-Glucose 6-phosphate. H2O + Maltose 6'-phosphate <=> D-Glucose + D-Glucose 6-phosphate (R00838, EC 3.2.1.122). Catalysed by maltose-6'-phosphate glucosidase: glvA.
Mannitol <=> D-Fructose. Mannitol + NAD+ <=> D-Fructose + NADH + H+ (R00868, EC 1.1.1.11). Catalysed by D-arabinitol 4-dehydrogenase: G2583_2617.
D-Sorbitol <=> D-Fructose. D-Sorbitol + NAD+ <=> D-Fructose + NADH + H+ (R00875, EC 1.1.1.14). Catalysed by L-iditol 2-dehydrogenase: ydjJ.
D-Ribose <=> D-Ribose 5-phosphate. ATP + D-Ribose <=> ADP + D-Ribose 5-phosphate (R01051, EC 2.7.1.15). Catalysed by ribokinase: rbsK (G2583_4548).
ADP-ribose <=> D-Ribose 5-phosphate. ADP-ribose + H2O <=> AMP + D-Ribose 5-phosphate (R01054, EC 3.6.1.13, 3.6.1.-). Catalysed by ADP-ribose diphosphatase: nudF (G2583_3760); ADP compounds hydrolase: nudE (G2583_4093).
Butanal <=> Butanoyl-CoA. Butanal + CoA + NAD+ <=> Butanoyl-CoA + NADH + H+ (R01172, EC 1.2.1.10). Catalysed by acetaldehyde dehydrogenase / alcohol dehydrogenase: adhE; acetaldehyde dehydrogenase: mhpF.
2-Oxosuccinamate <=> Oxaloacetate. 2-Oxosuccinamate + H2O <=> Oxaloacetate + Ammonia (R00348, EC 3.5.1.3). Catalysed by omega-amidase: yafV.
Phenyllactate <=> Phenylpyruvate. Phenyllactate + NAD+ <=> Phenylpyruvate + NADH + H+ (R01370, EC 1.1.1.237). Catalysed by hydroxycarboxylate dehydrogenase B: ybiC (G2583_1029).
Phenyllactate <=> Phenylpyruvate. Phenyllactate + NADP+ <=> Phenylpyruvate + NADPH + H+ (R01371, EC 1.1.1.237). Catalysed by hydroxycarboxylate dehydrogenase B: ybiC.
Acyl-[acyl-carrier protein] <=> trans-2,3-Dehydroacyl-[acyl-carrier protein]. Acyl-[acyl-carrier protein] + NADP+ <=> trans-2,3-Dehydroacyl-[acyl-carrier protein] + NADPH + H+ (R01404, EC 1.3.1.10). Catalysed by enoyl-[acyl-carrier protein] reductase I: fabI.
5-Methylcytosine <=> Thymine. 5-Methylcytosine + H2O <=> Thymine + Ammonia (R01411, EC 3.5.4.1). Catalysed by cytosine/creatinine deaminase: codA.
D-Xylose <=> D-Xylulose (R01432, EC 5.3.1.5). Catalysed by xylose isomerase: xylA.
Cob(I)alamin <=> Cobamide coenzyme. ATP + Cob(I)alamin <=> Triphosphate + Cobamide coenzyme (R01492, EC 2.5.1.154, 2.5.1.17). Catalysed by ethanolamine utilization cobalamin adenosyltransferase: eutT (G2583_2981); cob(I)alamin adenosyltransferase: cobO, btuR.
Deoxycytidine <=> dCMP. dCMP + H2O <=> Deoxycytidine + Orthophosphate (R01664, EC 3.1.3.5, 3.1.3.89, 3.1.3.-). Catalysed by 5'-nucleotidase: nagD; 5'/3'-nucleotidase: surE; 5'-nucleotidase: yfdR; 5'-deoxynucleotidase: yfbR; pyrimidine 5'-nucleotidase: yjjG; 5'-nucleotidase / UDP-sugar diphosphatase: ushA.
Butanoic acid <=> Butanoyl-CoA. Butanoyl-CoA + Acetate <=> Butanoic acid + Acetyl-CoA (R01179, EC 2.8.3.8). Catalysed by acetate CoA-transferase: ydiF.
Pyridoxal <=> Pyridoxine. Pyridoxine + NADP+ <=> Pyridoxal + NADPH + H+ (R01708, EC 1.1.1.65). Catalysed by pyridoxine 4-dehydrogenase: ydbC (G2583_1764).
Pyridoxal <=> Pyridoxamine. Pyridoxamine + H2O + Oxygen <=> Pyridoxal + Ammonia + Hydrogen peroxide (R01710, EC 1.4.3.5). Catalysed by pyridoxamine 5'-phosphate oxidase: pdxH.
Pyridoxal <=> Pyridoxine. Pyridoxine + Oxygen <=> Pyridoxal + Hydrogen peroxide (R01711, EC 1.4.3.5). Catalysed by pyridoxamine 5'-phosphate oxidase: pdxH.
(R)-S-Lactoylglutathione <=> (R)-Lactate. (R)-S-Lactoylglutathione + H2O <=> Glutathione + (R)-Lactate (R01736, EC 3.1.2.6). Catalysed by hydroxyacylglutathione hydrolase: gloB (G2583_0216), ycbL (G2583_1162).
2-Keto-D-gluconic acid <=> D-Gluconic acid. D-Gluconic acid + NADP+ <=> 2-Keto-D-gluconic acid + NADPH + H+ (R01739, EC 1.1.1.215). Catalysed by glyoxylate/hydroxypyruvate/2-ketogluconate reductase: ghrB.
O-Acetyl-L-homoserine <=> L-Homoserine. Acetyl-CoA + L-Homoserine <=> CoA + O-Acetyl-L-homoserine (R01776, EC 2.3.1.31). Catalysed by homoserine O-succinyltransferase/O-acetyltransferase: metA.
Quinate <=> 3-Dehydroquinate. Quinate + NAD+ <=> 3-Dehydroquinate + NADH + H+ (R01872, EC 1.1.1.282). Catalysed by quinate/shikimate dehydrogenase: ydiB.
Glutathionylspermidine <=> Spermidine + Glutathione. ATP + Glutathione + Spermidine <=> ADP + Orthophosphate + Glutathionylspermidine (R01917, EC 6.3.1.8). Catalysed by glutathionylspermidine amidase/synthetase: gsp (G2583_3714).
Glutathionylspermidine <=> Spermidine + Glutathione. Glutathionylspermidine + H2O <=> Glutathione + Spermidine (R01918, EC 3.5.1.78). Catalysed by glutathionylspermidine amidase/synthetase: gsp.
O-Acetyl-L-homoserine <=> L-Homocysteine. O-Acetyl-L-homoserine + Thiosulfate + Thioredoxin + H+ <=> L-Homocysteine + Sulfite + Thioredoxin disulfide + Acetate (R02026). Catalysed by cystathionine gamma-synthase: metB.
Mannitol <=> D-Mannitol 1-phosphate. D-Mannitol 1-phosphate + H2O <=> Mannitol + Orthophosphate (R02167, EC 3.1.3.22). Catalysed by mannitol-1-/sugar-/sorbitol-6-phosphatase: yfbT (G2583_2830); mannitol-1-/sugar-/sorbitol-6-/2-deoxyglucose-6-phosphatase: yniC (G2583_2173), G2583_2614.
D-Mannitol 1-phosphate <=> D-Fructose 6-phosphate. D-Mannitol 1-phosphate + NAD+ <=> D-Fructose 6-phosphate + NADH + H+ (R00758, EC 1.1.1.17). Catalysed by mannitol-1-phosphate 5-dehydrogenase: mtlD (G2583_4336).
Propane-1,2-diol <=> (S)-Lactaldehyde. Propane-1,2-diol + NAD+ <=> (S)-Lactaldehyde + NADH + H+ (R02257, EC 1.1.1.77). Catalysed by lactaldehyde reductase: fucO.
(S)-Lactaldehyde <=> (S)-Lactate. (S)-Lactaldehyde + NAD+ + H2O <=> (S)-Lactate + NADH + H+ (R01446, EC 1.2.1.22). Catalysed by lactaldehyde dehydrogenase / glycolaldehyde dehydrogenase: aldA.
(S)-Lactaldehyde <=> Methylglyoxal. (S)-Lactaldehyde + NAD+ <=> Methylglyoxal + NADH + H+ (R10715, EC 1.1.1.6). Catalysed by glycerol dehydrogenase: gldA.
Arachidonate <=> Phosphatidylcholine. Phosphatidylcholine + H2O <=> 1-Acyl-sn-glycero-3-phosphocholine + Arachidonate (R01317, EC 3.1.1.4). Catalysed by phospholipase A1/A2: pldA.
Nicotinamide-beta-riboside <=> Nicotinamide. Nicotinamide-beta-riboside + Orthophosphate <=> Nicotinamide + alpha-D-Ribose 1-phosphate (R02294, EC 2.4.2.1). Catalysed by purine-nucleoside phosphorylase: deoD.
Nicotinamide-beta-riboside <=> Nicotinamide D-ribonucleotide. Nicotinamide D-ribonucleotide + H2O <=> Nicotinamide-beta-riboside + Orthophosphate (R02323, EC 3.1.3.5). Catalysed by 5'-nucleotidase: nagD; 5'/3'-nucleotidase: surE; 5'-nucleotidase / UDP-sugar diphosphatase: ushA.
Nicotinamide D-ribonucleotide <=> NAD+. NAD+ + H2O <=> AMP + Nicotinamide D-ribonucleotide (R00103, EC 3.6.1.22, 3.6.1.9). Catalysed by NAD+ diphosphatase: nudC; nucleoside triphosphate diphosphatase: mazG.
Nicotinamide D-ribonucleotide <=> NAD+. ATP + Nicotinamide D-ribonucleotide <=> Diphosphate + NAD+ (R00137, EC 2.7.7.1, 2.7.7.18). Catalysed by nicotinate-nucleotide adenylyltransferase: nadD; HTH-type transcriptional regulator, transcriptional repressor of NAD biosynthesis genes: nadR.
Nicotinamide D-ribonucleotide <=> Nicotinate D-ribonucleotide. Nicotinamide D-ribonucleotide + H2O <=> Nicotinate D-ribonucleotide + Ammonia (R02322, EC 3.5.1.42). Catalysed by nicotinamide-nucleotide amidase: ygaD (G2583_3348).
Nicotinamide-beta-riboside <=> Nicotinamide D-ribonucleotide. ATP + Nicotinamide-beta-riboside <=> ADP + Nicotinamide D-ribonucleotide (R02324, EC 2.7.1.22). Catalysed by HTH-type transcriptional regulator, transcriptional repressor of NAD biosynthesis genes: nadR.
L-Rhamnose <=> L-Rhamnulose (R02437, EC 5.3.1.14). Catalysed by L-rhamnose isomerase: rhaA (G2583_4708).
L-Rhamnulose <=> L-Rhamnulose 1-phosphate. ATP + L-Rhamnulose <=> ADP + L-Rhamnulose 1-phosphate (R03014, EC 2.7.1.5). Catalysed by rhamnulokinase: rhaB.
L-Rhamnulose 1-phosphate <=> Glycerone phosphate. L-Rhamnulose 1-phosphate <=> Glycerone phosphate + (S)-Lactaldehyde (R02263, EC 4.1.2.19). Catalysed by rhamnulose-1-phosphate aldolase: rhaD.
L-Rhamnonate <=> 2-Dehydro-3-deoxy-L-rhamnonate. L-Rhamnonate <=> 2-Dehydro-3-deoxy-L-rhamnonate + H2O (R03774, EC 4.2.1.90). Catalysed by L-rhamnonate dehydratase: yfaW (G2583_2787).
2-Dehydro-3-deoxy-L-rhamnonate <=> (S)-Lactaldehyde. 2-Dehydro-3-deoxy-L-rhamnonate <=> (S)-Lactaldehyde + Pyruvate (R02261, EC 4.1.2.53). Catalysed by 2-dehydro-3-deoxy-L-rhamnonate aldolase: yfaU (G2583_2785).
